SRR9220794.asm1 (Gibbons-Lab/2021_microbiome_course_data): Methionine Metabolism
Organism: an organism or community that the file does not name
32 reactions and 30 genes.
The model file names no subsystems; reactions are grouped by the subsystem or pathway that their identifiers have in BiGG, VMH, KEGG or MetaCyc, so a group may be only a fragment of its pathway.

1. Acireductone dioxygenase, EC 1.13.11.54
   1,2-Dihydroxy-5-(methylthio)pent-1-en-3-one + O2 -> 4-Methylthio-2-oxobutanoate + Formate + H+  (cytosol)
   Rhea 24504, 24505; KEGG R07364; MetaNetX MNXR95227

2. Methionine transaminase, EC 2.6.1.5, 2.6.1.57
   4-Methylthio-2-oxobutanoate + L-Glutamate <-> 2-Oxoglutarate + H+ + L-Methionine  (cytosol)
   Genes: k141_206_27 or k141_67_19
   Rhea 25796, 25797; KEGG R07396; MetaNetX MNXR95923

3. Methionine adenosyltransferase, EC 2.5.1.6
   ATP + H2O + L-Methionine -> S-Adenosyl-L-methionine + Phosphate + Diphosphate  (cytosol)
   Genes: k141_138_21 or k141_24_31 or (k141_138_21 and k141_198_53) or (k141_198_53 and k141_24_31)
   Rhea 21080, 21081; KEGG R00177; MetaNetX MNXR101407

4. Cytosine 5 methyltransferase, EC 2.1.1.37
   S-Adenosyl-L-methionine + Cytosine <-> 5-Methylcytosine + S-Adenosyl-L-homocysteine + H+  (cytosol)
   Genes: k141_66_65
   MetaNetX MNXR97062

5. S-adenosylhomocysteine nucleosidase, EC 3.2.2.9
   S-Adenosyl-L-homocysteine + H2O -> Adenine + S-Ribosyl-L-homocysteine  (cytosol)
   Genes: k141_30_26 or k141_30_27
   Rhea 17805, 17806; KEGG R00194; MetaNetX MNXR95625

6. S-ribosylhomocysteine cleavage enzyme, EC 4.4.1.21
   S-Ribosyl-L-homocysteine -> 4,5-dihydroxy-2,3-pentanedione + L-Homocysteine  (cytosol)
   Genes: k141_58_31
   Rhea 17753, 17754; KEGG R01291; MetaNetX MNXR104026

7. Autoinducer-2 kinase
   ATP + 4,5-dihydroxy-2,3-pentanedione -> ADP + (4S)-4-hydroxy-5-phosphonooxypentane-2,3-dione + H+  (cytosol)
   Genes: k141_255_25

8. Phospho-AI-2 isomerase
   (4S)-4-hydroxy-5-phosphonooxypentane-2,3-dione -> 3-hydroxy-5-phosphonooxypentane-2,4-dione  (cytosol)
   Genes: k141_217_9

9. 3-hydroxy-2,4-pentadione 5-phosphate thiolase
   CoA + 3-hydroxy-5-phosphonooxypentane-2,4-dione -> Acetyl-CoA + Dihydroxyacetone phosphate  (cytosol)
   Genes: k141_217_8

10. Homoserine O trans acetylase, EC 2.3.1.31
   Acetyl-CoA + L-Homoserine -> O Acetyl L homoserine + CoA  (cytosol)
   Genes: k141_127_20 or k141_29_15
   Rhea 13701, 13702; KEGG R01776; MetaNetX MNXR100736

11. O acetylhomoserine  thiol  lyase, EC 2.5.1.49
   O Acetyl L homoserine + Methanethiol -> Acetate + H+ + L-Methionine  (cytosol)
   Genes: k141_281_12
   Rhea 10048, 10049; KEGG R00651; MetaNetX MNXR95634

12. Metb1 (rev), EC 2.5.1.48
   O Acetyl L homoserine + L-Cysteine <-> Acetate + L-Cystathionine + H+  (cytosol)
   Genes: k141_132_119 or k141_4_43
   Rhea 30931, 30932; KEGG R03217; MetaNetX MNXR95637

13. Cystathionine g lyase, EC 4.4.1.1
   L-Cystathionine + H2O -> 2-Oxobutanoate + L-Cysteine + Ammonium  (cytosol)
   Genes: k141_127_20 or k141_4_43
   Rhea 14005, 14006; KEGG R01001; MetaNetX MNXR97012

14. O-succinylhomoserine lyase (L-cysteine), EC 2.5.1.48
   L-Cysteine + O-Succinyl-L-homoserine -> L-Cystathionine + H+ + Succinate  (cytosol)
   Genes: k141_132_119 or k141_4_43
   Rhea 20397, 20398; KEGG R03260; MetaNetX MNXR104380

15. Cystathionine b-lyase, EC 4.4.1.8
   L-Cystathionine + H2O -> L-Homocysteine + Ammonium + Pyruvate  (cytosol)
   Genes: k141_127_20 or k141_132_119 or k141_253_75 or k141_287_60 or k141_4_43
   Rhea 13965, 13966; KEGG R01286; MetaNetX MNXR96469

16. Adenosylhomocysteinase, EC 3.3.1.1
   S-Adenosyl-L-homocysteine + H2O <-> Adenosine + L-Homocysteine  (cytosol)
   Genes: k141_30_26
   Rhea 21708, 21709; KEGG R00192; MetaNetX MNXR95492

17. Cystathionine beta synthase, EC 4.2.1.22
   L-Homocysteine + L-Serine -> L-Cystathionine + H2O  (cytosol)
   Genes: k141_281_12
   Rhea 10112, 10113; KEGG R01290; MetaNetX MNXR97019

18. Homocysteine S-methyltransferase, EC 2.1.1.10
   S-Adenosyl-L-methionine + L-Homocysteine -> S-Adenosyl-L-homocysteine + H+ + L-Methionine  (cytosol)
   Genes: k141_29_10 or k141_311_30
   Rhea 21820, 21821; KEGG R00650; MetaNetX MNXR100577

19. Methionine g lyase, EC 4.4.1.11
   H2O + L-Methionine -> 2-Oxobutanoate + Methanethiol + Ammonium  (cytosol)
   Genes: k141_132_119 or k141_4_43
   Rhea 23800, 23801; KEGG R00654; MetaNetX MNXR101474

20. MS_1
   L-Homocysteine + 5 Methyltetrahydropteroyltri L glutamate C25H36N8O12 <-> Tetrahydropteroyltri L glutamate C24H34N8O12 + L-Methionine  (cytosol)
   Genes: k141_296_32

21. Homocysteine Methyltransferase, EC 2.1.1.10
   L-Homocysteine + S-Methyl-L-methionine -> H+ + 2 L-Methionine  (cytosol)
   Rhea 26337, 26338; KEGG R11063; MetaNetX MNXR100578

22. Methionine synthase, EC 2.1.1.13
   5-Methyltetrahydrofolate + L-Homocysteine -> H+ + L-Methionine + 5,6,7,8-Tetrahydrofolate  (cytosol)
   Genes: k141_29_10 or k141_77_61 or (k141_29_10 and k141_77_61)
   Rhea 11172, 11173; KEGG R00946; MetaNetX MNXR101481

23. 5 methyltetrahydropteroyltriglutamate homocysteine S methyltransferase, EC 2.1.1.14
   L-Homocysteine + 5 Methyltetrahydropteroyltri L glutamate C25H36N8O12 -> Tetrahydropteroyltri L glutamate C24H34N8O12 + L-Methionine  (cytosol)
   Genes: k141_77_61
   Rhea 21196, 21197; KEGG R04405; MetaNetX MNXR101555

24. O succinylhomoserine lyase  H2S, EC 2.5.1.-, 2.5.1.48
   Hydrogen sulfide + O-Succinyl-L-homoserine <-> L-Homocysteine + Succinate + H+  (cytosol)
   Genes: k141_132_119 or k141_4_43
   Rhea 27826, 27827; KEGG R01288; MetaNetX MNXR104382

25. O-succinylhomoserine lyase (H2S), EC 2.5.1.-, 2.5.1.48
   Hydrogen sulfide + O-Succinyl-L-homoserine <-> H+ + L-Homocysteine + Succinate  (cytosol)
   Genes: k141_127_20 or k141_132_119 or k141_4_43
   Rhea 27826, 27827; KEGG R01288; MetaNetX MNXR104382

26. O acetylhomoserine  thiol  lyase, EC 2.5.1.49
   O Acetyl L homoserine + Hydrogen sulfide -> Acetate + H+ + L-Homocysteine  (cytosol)
   Genes: k141_127_20 or k141_4_43
   Rhea 27822, 27823; KEGG R01287; MetaNetX MNXR95631

27. 4,5-dihydroxy-2,3-pentanedione cyclization (spontaneous)
   4,5-dihydroxy-2,3-pentanedione -> (2R,4S)-2-methyl-2,4-dihydroxydihydrofuran-3-one  (cytosol)
   Genes: none (spontaneous)
   Rhea 35155, 35156; MetaNetX MNXR97442

28. (2R,4S)-2-methyl-2,3,3,4-tetrahydroxytetrahydrofuran synthesis (spontaneous)
   H2O + (2R,4S)-2-methyl-2,4-dihydroxydihydrofuran-3-one -> (2R,4S)-2-methyl-2,3,3,4-tetrahydroxytetrahydrofuran  (cytosol)
   Genes: none (spontaneous)
   Rhea 35159, 35160; MetaNetX MNXR101756

29. Homoserine O-succinyltransferase, EC 2.3.1.46
   L-Homoserine + Succinyl-CoA -> CoA + O-Succinyl-L-homoserine  (cytosol)
   Genes: k141_29_15
   Rhea 22008, 22009; KEGG R01777; MetaNetX MNXR100741

30. O succinylhomoserine lyase  elimination   reversible, EC 2.5.1.48, 4.2.99.9
   H2O + O-Succinyl-L-homoserine -> 2-Oxobutanoate + H+ + Ammonium + Succinate  (cytosol)
   Genes: k141_132_119 or k141_4_43
   KEGG R00999; MetaNetX MNXR104384

31. L-methionine-S-oxide reductase, EC 1.8.4.13, 1.8.4.14
   L-Methionine Sulfoxide + Reduced thioredoxin -> H2O + L-Methionine + Oxidized thioredoxin  (cytosol)
   Genes: k141_242_31 or (k141_100_16 and k141_242_31) or (k141_100_16 and k141_61_138) or (k141_133_41 and k141_296_63) or (k141_133_41 and k141_77_16) or (k141_242_31 and k141_296_63) or (k141_242_31 and k141_77_16) or (k141_296_63 and k141_61_138) or (k141_61_138 and k141_77_16)
   KEGG R02025; MetaNetX MNXR101484

32. L-methionine-R-sulfoxide reductase, EC 1.8.4.14
   L-methionine-R-sulfoxide + Reduced thioredoxin -> H2O + L-Methionine + Oxidized thioredoxin  (cytosol)
   Genes: k141_242_31 or k141_296_63 or k141_61_86 or k141_77_16 or (k141_100_16 and k141_242_31) or (k141_100_16 and k141_61_138) or (k141_242_31 and k141_296_63) or (k141_242_31 and k141_77_16) or (k141_296_63 and k141_61_138) or (k141_296_63 and k141_61_86) or (k141_61_138 and k141_77_16) or (k141_61_86 and k141_77_16)
   KEGG R07608; MetaNetX MNXR138594